Glycerophospholipid metabolism in an organism or community that the file does not name
Subsystem of PR_RA_Cellulose (itsamit/BovineGut), a genome-scale metabolic model of an organism or community that the file does not name. It holds 13 reactions and 13 genes.
The model file names no subsystems; reactions are grouped by the subsystem or pathway that their identifiers have in BiGG, VMH, KEGG or MetaCyc, so a group may be only a fragment of its pathway.

reaction | equation | compartment | EC | gene rule | PMID
rxn00539_c0ra: ethanolamine ammonia lyase acetaldehyde forming | Aminoethanol → Acetaldehyde + NH3 | c0ra | 4.3.1.7 | fig|6666666.1104744.peg.3177 | -
rxn00612_c0ra: sn-Glycerol-3-phosphate:NADP+ 2-oxidoreductase | NADP + Glycerol-3-phosphate ⇌ NADPH + H+ + Glycerone-phosphate | c0ra | 1.1.1.94 | fig|6666666.1104744.peg.2302 or fig|6666666.1104744.peg.2302 | -
rxn00611_c0ra: sn-Glycerol-3-phosphate:NAD+ 2-oxidoreductase | NAD + Glycerol-3-phosphate ⇌ NADH + H+ + Glycerone-phosphate | c0ra | 1.1.1.8, 1.1.1.94 | fig|6666666.1104744.peg.2302 or fig|6666666.1104744.peg.2302 | -
rxn05919_c0ra: Acyl-CoA:glycerone-phosphate O-acyltransferase | Acyl-CoA + Glycerone-phosphate ⇌ Acylglycerone phosphate + CoA | c0ra | 2.3.1.42 | fig|6666666.1104744.peg.2621 or fig|6666666.1104744.peg.2208 | -
rxn00616_c0ra: sn-Glycerol-3-phosphate:(acceptor) 2-oxidoreductase | FAD + H+ + Glycerol-3-phosphate ⇌ FADH2 + Glycerone-phosphate | c0ra | 1.1.5.3, 1.1.99.5 | fig|6666666.1104744.peg.4062 | -
rxn01479_c0ra: CTP:ethanolamine-phosphate cytidylyltransferase | Phosphoethanolamine + CTP ⇌ PPi + CDPethanolamine | c0ra | 2.7.7.14 | fig|6666666.1104744.peg.3345 | -
rxn00621_c0ra: CTP:sn-glycerol-3-phosphate cytidylyltransferase | CTP + Glycerol-3-phosphate ⇌ CDPglycerol + PPi | c0ra | 2.7.7.39 | fig|6666666.1104744.peg.3902 or fig|6666666.1104744.peg.895 | -
rxn00539_c0pr: ethanolamine ammonia lyase acetaldehyde forming | Aminoethanol → Acetaldehyde + NH3 | c0pr | 4.3.1.7 | fig|6666666.670881.peg.53 | -
rxn00612_c0pr: sn-Glycerol-3-phosphate:NADP+ 2-oxidoreductase | Glycerol-3-phosphate + NADP ⇌ NADPH + H+ + Glycerone-phosphate | c0pr | 1.1.1.94 | fig|6666666.670881.peg.1782 or fig|6666666.670881.peg.1782 | -
rxn00611_c0pr: sn-Glycerol-3-phosphate:NAD+ 2-oxidoreductase | NAD + Glycerol-3-phosphate ⇌ NADH + H+ + Glycerone-phosphate | c0pr | 1.1.1.8, 1.1.1.94 | fig|6666666.670881.peg.1782 or fig|6666666.670881.peg.1782 | -
rxn05919_c0pr: Acyl-CoA:glycerone-phosphate O-acyltransferase | Acyl-CoA + Glycerone-phosphate ⇌ Acylglycerone phosphate + CoA | c0pr | 2.3.1.42 | fig|6666666.670881.peg.624 | -
rxn01479_c0pr: CTP:ethanolamine-phosphate cytidylyltransferase | Phosphoethanolamine + CTP ⇌ PPi + CDPethanolamine | c0pr | 2.7.7.14 | fig|6666666.670881.peg.2664 | -
rxn00621_c0pr: CTP:sn-glycerol-3-phosphate cytidylyltransferase | CTP + Glycerol-3-phosphate ⇌ PPi + CDPglycerol | c0pr | 2.7.7.39 | fig|6666666.670881.peg.1862 | -

Genes: fig|6666666.1104744.peg.3177, fig|6666666.1104744.peg.2302, fig|6666666.1104744.peg.3345, fig|6666666.1104744.peg.2621, fig|6666666.1104744.peg.2208, fig|6666666.1104744.peg.4062, fig|6666666.1104744.peg.3902, fig|6666666.1104744.peg.895, fig|6666666.670881.peg.53, fig|6666666.670881.peg.1782, fig|6666666.670881.peg.2664, fig|6666666.670881.peg.624, fig|6666666.670881.peg.1862